One subsystem of EMBL GEMs Alistipes putredinis DSM 17216, a genome-scale metabolic model of Alistipes putredinis DSM 17216: 86 reactions and 33 genes.
The model file names no subsystems; reactions are grouped by the subsystem or pathway that their identifiers have in BiGG, VMH, KEGG or MetaCyc, so a group may be only a fragment of its pathway.

reaction | equation | compartment | EC | gene rule | PMID
Adenylate kinase | AMP + ATP <-> 2 ADP | cytosol | 2.7.4.3 | ALIPUT_RS03955 | -
Adentylate kinase (GTP) | AMP + GTP <-> ADP + GDP | cytosol | 2.7.4.4 | ALIPUT_RS03955 or gmk | -
Ap4A synthetase | 2 ATP + H+ -> P1,P4-Bis(5'-adenosyl) tetraphosphate + Diphosphate | cytosol | 2.7.7 | lysS | -
Ap4A hydrolase | P1,P4-Bis(5'-adenosyl) tetraphosphate + H2O -> 2 ADP + 2 H+ | cytosol | 3.6.1.41 | - | -
ATP amine hydrolysis (spontaneous) | ATP + H+ + H2O -> ITP + Ammonium | cytosol | 3.5.4.18 | none (spontaneous) | -
Adentylate kinase (ITP) | AMP + ITP <-> ADP + IDP | cytosol | - | ALIPUT_RS03955 | -
Nucleoside-triphosphatase (ITP) | H2O + ITP -> H+ + IDP + Phosphate | cytosol | 3.6.1.5 | rsgA | -
Nucleoside triphosphate pyrophosphorylase (itp) | H2O + ITP -> H+ + IMP + Diphosphate | cytosol | 3.6.1.8 | mazG or rdgB | -
5'-nucleotidase (IMP) | H2O + IMP -> Inosine + Phosphate | cytosol | 3.1.3.5 | ALIPUT_RS08345 or surE | -
Insosine kinase | ATP + Inosine -> ADP + H+ + IMP | cytosol | 2.7.1.73 | ALIPUT_RS09780 | -
Purine-nucleoside phosphorylase (Inosine) | Inosine + Phosphate <-> Hypoxanthine + Alpha-D-Ribose 1-phosphate | cytosol | 2.4.2.15 | ALIPUT_RS00135 | -
Hypoxanthine phosphoribosyltransferase (Hypoxanthine) | Hypoxanthine + 5-Phospho-alpha-D-ribose 1-diphosphate -> IMP + Diphosphate | cytosol | 2.4.2.8 | hpt | -
Purine-nucleoside phosphorylase (Deoxyinosine) | Deoxyinosine + Phosphate <-> 2-Deoxy-D-ribose 1-phosphate + Hypoxanthine | cytosol | 2.4.2.4 | ALIPUT_RS00135 | -
Deoxyuridine phosphorylase | Deoxyuridine + Phosphate <-> 2-Deoxy-D-ribose 1-phosphate + Uracil | cytosol | 2.4.2.4 | ALIPUT_RS00135 | -
Purine-nucleoside phosphorylase (Deoxyadenosine) | Deoxyadenosine + Phosphate <-> 2-Deoxy-D-ribose 1-phosphate + Adenine | cytosol | 2.4.2.1 | ALIPUT_RS00135 | -
Purine-nucleoside phosphorylase (Deoxyguanosine) | Deoxyguanosine + Phosphate <-> 2-Deoxy-D-ribose 1-phosphate + Guanine | cytosol | 2.4.2.4 | ALIPUT_RS00135 | -
Guanine phosphoribosyltransferase | Guanine + 5-Phospho-alpha-D-ribose 1-diphosphate -> GMP + Diphosphate | cytosol | 2.4.2.8 | hpt | -
Guanylate kinase (GMP:ATP) | ATP + GMP <-> ADP + GDP | cytosol | 2.7.4.8 | gmk | -
5'-nucleotidase (GMP) | GMP + H2O -> Guanosine + Phosphate | cytosol | 3.1.3.5 | ALIPUT_RS08345 or surE | -
Guanosine kinase | ATP + Guanosine -> ADP + GMP + H+ | cytosol | 2.7.1.73 | ALIPUT_RS09780 | -
Purine-nucleoside phosphorylase (Guanosine) | Guanosine + Phosphate <-> Guanine + Alpha-D-Ribose 1-phosphate | cytosol | 2.4.2.15 | ALIPUT_RS00135 | -
Purine-nucleoside phosphorylase (Adenosine) | Adenosine + Phosphate <-> Adenine + Alpha-D-Ribose 1-phosphate | cytosol | 2.4.2.1 | ALIPUT_RS00135 | -
Purine-nucleoside phosphorylase (Xanthosine) | Phosphate + Xanthosine <-> Alpha-D-Ribose 1-phosphate + Xanthine | cytosol | 2.4.2.1 | ALIPUT_RS00135 | -
Pyrimidine-nucleoside phosphorylase (uracil) | Phosphate + Uridine <-> Alpha-D-Ribose 1-phosphate + Uracil | cytosol | 2.4.2.3 | ALIPUT_RS02220 | -
Dihydrouracil dehydrogenase (NAD) | 5,6-dihydrouracil + NAD+ <-> H+ + NADH + Uracil | cytosol | 1.3.1.1 | - | -
Uracil phosphoribosyltransferase | 5-Phospho-alpha-D-ribose 1-diphosphate + Uracil -> Diphosphate + UMP | cytosol | 2.4.2.9 | upp | -
5'-nucleotidase (UMP) | H2O + UMP -> Phosphate + Uridine | cytosol | 3.1.3.5 | ALIPUT_RS08345 or surE | -
Uridine kinase  ATPUridine | ATP + Uridine -> ADP + H+ + UMP | cytosol | 2.7.1.48 | udk or ALIPUT_RS08340 | -
UMP kinase | ATP + UMP <-> ADP + UDP | cytosol | 2.7.4.4 | cmk or pyrH | -
Uridine kinase (GTP:Uridine) | GTP + Uridine -> GDP + H+ + UMP | cytosol | 2.7.1.48 | udk or ALIPUT_RS08340 | -
Cytosine deaminase | Cytosine + H+ + H2O -> Ammonium + Uracil | cytosol | 3.5.4.1 | ALIPUT_RS10370 | -
Cytidylate kinase (CMP) | ATP + CMP <-> ADP + CDP | cytosol | 2.7.4.25 | cmk | -
Ribonucleoside-diphosphate reductase (CDP) | CDP + Reduced thioredoxin -> DCDP + H2O + Oxidized thioredoxin | cytosol | 1.17.4.1 | trxA or ALIPUT_RS03780 | -
Cytidylate kinase (dCMP) | ATP + DCMP <-> ADP + DCDP | cytosol | 2.7.4.25 | cmk | -
Diguanylate cyclase | 2 GTP -> 2 Diphosphate + Cyclic diguanosine monophosphate | cytosol | - | WP_004327977.1 or ALIPUT_RS02865 or ALIPUT_RS07795 | -
GTP diphosphohydrolase | GTP + 2 H2O -> GMP + 2 H+ + 2 Phosphate | cytosol | 3.6.1.5 | ALIPUT_RS08140 | -
GTP amine hydrolysis (spontaneous) | GTP + H+ + H2O -> Ammonium + XTP | cytosol | - | none (spontaneous) | -
Nucleoside triphosphate pyrophosphorylase (xtp) | H2O + XTP -> H+ + Diphosphate + Xanthosine 5'-phosphate | cytosol | 3.6.1.66 | rdgB | -
5'-nucleotidase (XMP) | H2O + Xanthosine 5'-phosphate -> Phosphate + Xanthosine | cytosol | 3.1.3.5 | ALIPUT_RS08345 or surE | -
Linear diguanylate phosphodiesterase | H2O + 5-Phosphoguanylyl(3->5)guanosine -> 2 GMP + H+ | cytosol | - | - | -
Nucleoside-diphosphate kinase (ATP:UDP) | ATP + UDP <-> ADP + UTP | cytosol | 2.7.4.6 | - | -
Nucleoside triphosphate pyrophosphorylase (utp) | H2O + UTP -> H+ + Diphosphate + UMP | cytosol | 3.6.1.8 | mazG | -
Ribonucleoside triphosphate reductase  UTP | Reduced thioredoxin + UTP -> DUTP + H2O + Oxidized thioredoxin | cytosol | 1.17.4.2 | ALIPUT_RS03220 or nrdD | -
DUTP diphosphatase | DUTP + H2O -> DUMP + H+ + Diphosphate | cytosol | 3.6.1.23 | mazG | -
5'-nucleotidase (dUMP) | DUMP + H2O -> Deoxyuridine + Phosphate | cytosol | 3.1.3.89 | ALIPUT_RS08345 or surE | -
Deoxyuridine kinase (ATP:Deoxyuridine) | ATP + Deoxyuridine -> ADP + DUMP + H+ | cytosol | 2.7.1.21 | ALIPUT_RS03410 | -
Thymidylate synthase | DUMP + 5,10-Methylenetetrahydrofolate -> 7,8-Dihydrofolate + DTMP | cytosol | 2.1.1.45 | thyA | -
DTMP kinase | ATP + DTMP <-> ADP + DTDP | cytosol | 2.7.4.9 | ALIPUT_RS01260 | -
Nucleoside-diphosphate kinase (ATP:dTDP) | ATP + DTDP <-> ADP + DTTP | cytosol | 2.7.4.6 | - | -
Nucleoside triphosphate pyrophosphorylase (dttp) | DTTP + H2O -> DTMP + H+ + Diphosphate | cytosol | 3.6.1.19 | mazG | -
5'-nucleotidase (dTMP) | DTMP + H2O -> Phosphate + Thymidine | cytosol | 3.1.3.89 | ALIPUT_RS08345 or surE | -
Thymidine kinase (ATP:thymidine) | ATP + Thymidine -> ADP + DTMP + H+ | cytosol | 2.7.1.21 | ALIPUT_RS03410 | -
Uridylate kinase (dUMP) | ATP + DUMP <-> ADP + DUDP | cytosol | 2.7.4.9 | cmk or pyrH | -
Nicotinate-nucleotide adenylyltransferase | ATP + H+ + Nicotinate D-ribonucleotide <-> Deamino-NAD+ + Diphosphate | cytosol | 2.7.7.18 | nadD | -
5'-nucleotidase (CMP) | CMP + H2O -> Cytidine + Phosphate | cytosol | 3.1.3.91 | ALIPUT_RS08345 or surE | -
Cytidine deaminase | Cytidine + H+ + H2O -> Ammonium + Uridine | cytosol | 3.5.4.5 | ALIPUT_RS07980 | -
ATP:cytidine 5'-phosphotransferase | ATP + Cytidine -> ADP + CMP + H+ | cytosol | 2.7.1.48 | udk | -
Cytidine kinase (GTP) | Cytidine + GTP -> CMP + GDP + H+ | cytosol | 2.7.1.48 | udk or ALIPUT_RS08340 | -
5'-nucleotidase (AMP) | AMP + H2O -> Adenosine + Phosphate | cytosol | 3.1.3.5 | ALIPUT_RS08345 or surE | -
Adenosine kinase | Adenosine + ATP -> ADP + AMP + H+ | cytosol | 2.7.1.74 | ALIPUT_RS03955 or ALIPUT_RS06160 or ALIPUT_RS09780 | -
Nucleoside-triphosphatase (GTP) | GTP + H2O -> GDP + H+ + Phosphate | cytosol | 3.6.5.6 | rsgA | -
Nucleoside-triphosphatase (CTP) | CTP + H2O -> CDP + H+ + Phosphate | cytosol | 3.6.1.5 | rsgA | -
Nucleoside triphosphate pyrophosphorylase (gtp) | GTP + H2O -> GMP + H+ + Diphosphate | cytosol | 3.6.1.8 | mazG | -
Nucleoside triphosphate pyrophosphorylase (ctp) | CTP + H2O -> CMP + H+ + Diphosphate | cytosol | 3.6.1.8 | mazG | -
Nucleoside triphosphate pyrophosphorylase (atp) | ATP + H2O -> AMP + H+ + Diphosphate | cytosol | 3.6.1.8 | mazG | -
Ribonucleoside-diphosphate reductase (ADP) | ADP + Reduced thioredoxin -> DADP + H2O + Oxidized thioredoxin | cytosol | 1.17.4.1 | trxA or ALIPUT_RS03780 | -
Deoxyadenylate kinase | ATP + DAMP <-> ADP + DADP | cytosol | 2.7.4.3 | ALIPUT_RS03955 or ALIPUT_RS08210 | -
Ribonucleoside-diphosphate reductase (GDP) | GDP + Reduced thioredoxin -> DGDP + H2O + Oxidized thioredoxin | cytosol | 1.17.4.1 | trxA or ALIPUT_RS03780 | -
Deoxyguanylate kinase (dGMP:ATP) | ATP + DGMP <-> ADP + DGDP | cytosol | 2.7.4.8 | gmk | -
Nucleoside-diphosphate kinase (ATP:dGDP) | ATP + DGDP <-> ADP + DGTP | cytosol | 2.7.4.6 | - | -
Nucleoside triphosphate pyrophosphorylase (dgtp) | DGTP + H2O -> DGMP + H+ + Diphosphate | cytosol | 3.6.1.19 | mazG | -
5'-nucleotidase (dGMP) | DGMP + H2O -> Deoxyguanosine + Phosphate | cytosol | 3.1.3.89 | ALIPUT_RS08345 or surE | -
Ribonucleoside-diphosphate reductase (UDP) | Reduced thioredoxin + UDP -> DUDP + H2O + Oxidized thioredoxin | cytosol | 1.17.4.1 | trxA or ALIPUT_RS03780 | -
Ribonucleoside triphosphate reductase  ATP | ATP + Reduced thioredoxin -> DATP + H2O + Oxidized thioredoxin | cytosol | 1.17.4.2 | ALIPUT_RS03220 or nrdD | -
DATP amine hydrolysis (spontaneous) | DATP + H+ + H2O -> DITP + Ammonium | cytosol | - | none (spontaneous) | -
Nucleoside triphosphate pyrophosphorylase (ditp) | DITP + H2O -> DIMP + H+ + Diphosphate | cytosol | 3.6.1.66 | mazG or rdgB | -
5'-nucleotidase (dIMP) | DIMP + H2O -> Deoxyinosine + Phosphate | cytosol | - | surE | -
Nucleoside triphosphate pyrophosphorylase (datp) | DATP + H2O -> DAMP + H+ + Diphosphate | cytosol | 3.6.1.19 | mazG | -
5'-nucleotidase (dAMP) | DAMP + H2O -> Deoxyadenosine + Phosphate | cytosol | 3.1.3.89 | ALIPUT_RS08345 or surE | -
Deoxyadenosine deaminase | Deoxyadenosine + H+ + H2O -> Deoxyinosine + Ammonium | cytosol | 3.5.4.4 | - | -
Ribonucleoside triphosphate reductase  GTP | GTP + Reduced thioredoxin -> DGTP + H2O + Oxidized thioredoxin | cytosol | 1.17.4.2 | ALIPUT_RS03220 or nrdD | -
Ribonucleoside triphosphate reductase  CTP | CTP + Reduced thioredoxin -> DCTP + H2O + Oxidized thioredoxin | cytosol | 1.17.4.2 | ALIPUT_RS03220 or nrdD | -
Nucleoside triphosphate pyrophosphorylase (dctp) | DCTP + H2O -> DCMP + H+ + Diphosphate | cytosol | 3.6.1.65 | mazG | -
5'-nucleotidase (dCMP) | DCMP + H2O -> Deoxycytidine + Phosphate | cytosol | 3.1.3.89 | ALIPUT_RS08345 or surE | -
Deoxycytidine deaminase | Deoxycytidine + H+ + H2O -> Deoxyuridine + Ammonium | cytosol | 3.5.4.5 | ALIPUT_RS07980 | -
Ribonucleoside-triphosphate reductase (CTP) (flavodoxin) | CTP + Flavodoxin (reduced) - obsolete -> DCTP + H2O + Flavodoxin (oxidized) - obsolete | cytosol | - | - | -

Genes: ALIPUT_RS03955, gmk, ALIPUT_RS06160, ALIPUT_RS09780, lysS, ALIPUT_RS10370, ALIPUT_RS07980, udk, ALIPUT_RS08340, cmk, ALIPUT_RS08210, WP_004327977.1, ALIPUT_RS02865, ALIPUT_RS07795, ALIPUT_RS01260, ALIPUT_RS03410, ALIPUT_RS00135, mazG, ALIPUT_RS08140, hpt, nadD, ALIPUT_RS08345, surE, rsgA, rdgB, ALIPUT_RS02220, trxA, ALIPUT_RS03780, ALIPUT_RS03220, nrdD, thyA, pyrH, upp

Subsystem: Nucleotide Salvage Pathway